SRR9275259.asm1 (Gibbons-Lab/2021_microbiome_course_data): Transport, Inner Membrane (part 1 of 2)
Organism: an organism or community that the file does not name
180 reactions and 81 genes.
The model file names no subsystems; reactions are grouped by the subsystem or pathway that their identifiers have in BiGG, VMH, KEGG or MetaCyc, so a group may be only a fragment of its pathway.

- 1,2-Diacyl-sn-glycerol (ditetradecanoyl, n-C14:0) [periplasm] -> 1,2-Diacyl-sn-glycerol (ditetradecanoyl, n-C14:0) [cytosol]. 1,2 diacylglycerol transport via flipping (periplasm to cytoplasm, n-C14:0), no gene assigned.
- 1,2-Diacyl-sn-glycerol (ditetradec-7-enoyl, n-C14:1) [periplasm] -> 1,2-Diacyl-sn-glycerol (ditetradec-7-enoyl, n-C14:1) [cytosol]. 1,2 diacylglycerol transport via flipping (periplasm to cytoplasm, n-C14:1), no gene assigned.
- 1,2-Diacyl-sn-glycerol (dihexadecanoyl, n-C16:0) [periplasm] -> 1,2-Diacyl-sn-glycerol (dihexadecanoyl, n-C16:0) [cytosol]. 1,2 diacylglycerol transport via flipping (periplasm to cytoplasm, n-C16:0), no gene assigned.
- 1,2-Diacyl-sn-glycerol (dihexadec-9-enoyl, n-C16:1) [periplasm] -> 1,2-Diacyl-sn-glycerol (dihexadec-9-enoyl, n-C16:1) [cytosol]. 1,2 diacylglycerol transport via flipping (periplasm to cytoplasm, n-C16:1), no gene assigned.
- 1,2-Diacyl-sn-glycerol (dioctadecanoyl, n-C18:0) [periplasm] -> 1,2-Diacyl-sn-glycerol (dioctadecanoyl, n-C18:0) [cytosol]. 1,2 diacylglycerol transport via flipping (periplasm to cytoplasm, n-C18:0), no gene assigned.
- 1,2-Diacyl-sn-glycerol (dioctadec-11-enoyl, n-C18:1) [periplasm] -> 1,2-Diacyl-sn-glycerol (dioctadec-11-enoyl, n-C18:1) [cytosol]. 1,2 diacylglycerol transport via flipping (periplasm to cytoplasm, n-C18:1), no gene assigned.
- (R)-Propane-1,2-diol [periplasm] <-> (R)-Propane-1,2-diol [cytosol]. (R)-Propane-1,2-diol facilitated transport (periplasm), encoded by k141_598_87.
- (S)-Propane-1,2-diol [periplasm] <-> (S)-Propane-1,2-diol [cytosol]. (S)-Propane-1,2-diol facilitated transport (periplasm), encoded by k141_598_87.
- 2,5-diketo-D-gluconate [periplasm] + H+ [periplasm] -> 2,5-diketo-D-gluconate [cytosol] + H+ [cytosol]. 2 5 diketo D gluconate transport via proton symport  reversible  periplasm, no gene assigned.
- 2-Acyl-sn-glycero-3-phosphoethanolamine (n-C12:0) [periplasm] -> 2-Acyl-sn-glycero-3-phosphoethanolamine (n-C12:0) [cytosol]. 2-Acyl-sn-glycero-3-phosphoethanolamine (n-C12:0) transporter via facilitated diffusion (periplasm), no gene assigned.
- 2-Acyl-sn-glycero-3-phosphoethanolamine (n-C14:0) [periplasm] -> 2-Acyl-sn-glycero-3-phosphoethanolamine (n-C14:0) [cytosol]. 2-Acyl-sn-glycero-3-phosphoethanolamine (n-C14:0) transporter via facilitated diffusion (periplasm), no gene assigned.
- 2-Acyl-sn-glycero-3-phosphoethanolamine (n-C14:1) [periplasm] -> 2-Acyl-sn-glycero-3-phosphoethanolamine (n-C14:1) [cytosol]. 2-Acyl-sn-glycero-3-phosphoethanolamine (n-C14:1) transporter via facilitated diffusion (periplasm), no gene assigned.
- 2-Acyl-sn-glycero-3-phosphoethanolamine (n-C16:0) [periplasm] -> 2-Acyl-sn-glycero-3-phosphoethanolamine (n-C16:0) [cytosol]. 2-Acyl-sn-glycero-3-phosphoethanolamine (n-C16:0) transporter via facilitated diffusion (periplasm), no gene assigned.
- 2-Acyl-sn-glycero-3-phosphoethanolamine (n-C16:1) [periplasm] -> 2-Acyl-sn-glycero-3-phosphoethanolamine (n-C16:1) [cytosol]. 2-Acyl-sn-glycero-3-phosphoethanolamine (n-C16:1) transporter via facilitated diffusion (periplasm), no gene assigned.
- 2-Acyl-sn-glycero-3-phosphoethanolamine (n-C18:0) [periplasm] -> 2-Acyl-sn-glycero-3-phosphoethanolamine (n-C18:0) [cytosol]. 2-Acyl-sn-glycero-3-phosphoethanolamine (n-C18:0) transporter via facilitated diffusion (periplasm), no gene assigned.
- 2-Acyl-sn-glycero-3-phosphoethanolamine (n-C18:1) [periplasm] -> 2-Acyl-sn-glycero-3-phosphoethanolamine (n-C18:1) [cytosol]. 2-Acyl-sn-glycero-3-phosphoethanolamine (n-C18:1) transporter via facilitated diffusion (periplasm), no gene assigned.
- 2-Acyl-sn-glycero-3-phosphoglycerol (n-C12:0) [periplasm] -> 2-Acyl-sn-glycero-3-phosphoglycerol (n-C12:0) [cytosol]. 2-Acyl-sn-glycero-3-phosphoglycerol (n-C12:0) transporter via facilitated diffusion (periplasm), no gene assigned.
- 2-Acyl-sn-glycero-3-phosphoglycerol (n-C14:0) [periplasm] -> 2-Acyl-sn-glycero-3-phosphoglycerol (n-C14:0) [cytosol]. 2-Acyl-sn-glycero-3-phosphoglycerol (n-C14:0) transporter via facilitated diffusion (periplasm), no gene assigned.
- 2-Acyl-sn-glycero-3-phosphoglycerol (n-C14:1) [periplasm] -> 2-Acyl-sn-glycero-3-phosphoglycerol (n-C14:1) [cytosol]. 2-Acyl-sn-glycero-3-phosphoglycerol (n-C14:1) transporter via facilitated diffusion (periplasm), no gene assigned.
- 2-Acyl-sn-glycero-3-phosphoglycerol (n-C16:0) [periplasm] -> 2-Acyl-sn-glycero-3-phosphoglycerol (n-C16:0) [cytosol]. 2-Acyl-sn-glycero-3-phosphoglycerol (n-C16:0) transporter via facilitated diffusion (periplasm), no gene assigned.
- 2-Acyl-sn-glycero-3-phosphoglycerol (n-C16:1) [periplasm] -> 2-Acyl-sn-glycero-3-phosphoglycerol (n-C16:1) [cytosol]. 2-Acyl-sn-glycero-3-phosphoglycerol (n-C16:1) transporter via facilitated diffusion (periplasm), no gene assigned.
- 2-Acyl-sn-glycero-3-phosphoglycerol (n-C18:0) [periplasm] -> 2-Acyl-sn-glycero-3-phosphoglycerol (n-C18:0) [cytosol]. 2-Acyl-sn-glycero-3-phosphoglycerol (n-C18:0) transporter via facilitated diffusion (periplasm), no gene assigned.
- 2-Acyl-sn-glycero-3-phosphoglycerol (n-C18:1) [periplasm] -> 2-Acyl-sn-glycero-3-phosphoglycerol (n-C18:1) [cytosol]. 2-Acyl-sn-glycero-3-phosphoglycerol (n-C18:1) transporter via facilitated diffusion (periplasm), no gene assigned.
- Acetaldehyde [periplasm] <-> Acetaldehyde [cytosol]. Acetaldehyde reversible transport (periplasm), spontaneous (no gene).
- N-Acetyl-D-glucosamine [periplasm] + Phosphoenolpyruvate [cytosol] -> N-Acetyl-D-glucosamine 6-phosphate [cytosol] + Pyruvate [cytosol]. N-Acetyl-D-glucosamine transport via PEP:Pyr PTS  (periplasm), encoded by k141_598_53 or (k141_1617_85 and k141_598_53).
- Adenine [periplasm] + H+ [periplasm] -> Adenine [cytosol] + H+ [cytosol]. Adenine transport via proton symport (reversible) (periplasm), encoded by k141_183_45 or k141_860_77.
- 2-Aminoethylphosphonate [periplasm] + ATP [cytosol] + H2O [cytosol] -> 2-Aminoethylphosphonate [cytosol] + ADP [cytosol] + H+ [cytosol] + Phosphate [cytosol]. AEP transport via ABC system periplasm, encoded by k141_173_14 or k141_556_1.
- D-Alanyl-D-alanine [periplasm] + ATP [cytosol] + H2O [cytosol] -> ADP [cytosol] + D-Alanyl-D-alanine [cytosol] + H+ [cytosol] + Phosphate [cytosol]. D-alanyl-D-alanine (DalaDala) transport via ABC system (periplasm), encoded by (k141_1527_2 and k141_1527_3) or (k141_1527_3 and k141_1527_71) or (k141_1464_184 and k141_1464_186 and k141_1464_225 and k141_1527_2) or (k141_1464_184 and k141_1464_186 and k141_1527_2 and k141_1527_4).
- L-Alanine [periplasm] + ATP [cytosol] + H2O [cytosol] -> ADP [cytosol] + L-Alanine [cytosol] + H+ [cytosol] + Phosphate [cytosol]. L-alanine transport via ABC system (periplasm), encoded by (k141_1208_1 and k141_1208_2) or (k141_1208_2 and k141_946_2) or (k141_1208_1 and k141_1208_2 and k141_1527_93).
- L-Alanine [periplasm] + H+ [periplasm] -> L-Alanine [cytosol] + H+ [cytosol]. L-alanine transport in via proton symport (periplasm), encoded by k141_1648_1 or k141_97_94.
- Arbutin [periplasm] + Phosphoenolpyruvate [cytosol] -> Arbutin 6-phosphate [cytosol] + Pyruvate [cytosol]. Arbutin transport via PEP:Pyr PTS (periplasm), encoded by k141_1617_85 or (k141_1617_69 and k141_1617_85) or (k141_1617_85 and k141_183_132).
- L-Arginine [periplasm] + ATP [cytosol] + H2O [cytosol] -> ADP [cytosol] + L-Arginine [cytosol] + H+ [cytosol] + Phosphate [cytosol]. L-arginine transport via ABC system (periplasm) (EC 3.6.3.21), encoded by k141_1464_284 or k141_173_14 or k141_469_2 or (k141_1464_281 and k141_1464_283) or (k141_1464_283 and k141_1617_128) or (k141_1464_284 and k141_598_59) or (k141_1464_284 and k141_888_2).
- Arsenite [cytosol] + Sodium [periplasm] -> Arsenite [periplasm] + Sodium [cytosol]. Arsenite transporter via sodium antiport (periplasm), encoded by k141_22_2.
- L-Aspartate [periplasm] + ATP [cytosol] + H2O [cytosol] -> ADP [cytosol] + L-Aspartate [cytosol] + H+ [cytosol] + Phosphate [cytosol]. L-aspartate transport via ABC system (periplasm) (EC 3.6.3.21), encoded by k141_1464_281 and k141_1464_283.
- L-Aspartate [periplasm] <-> L-Aspartate [cytosol]. L-aspartate uptake via facillitated diffusion, no gene assigned.
- ATP [cytosol] + H2O [cytosol] + Bicarbonate [periplasm] -> ADP [cytosol] + H+ [cytosol] + Bicarbonate [cytosol] + Phosphate [cytosol]. Bicarbonate transport via ABC system (periplasm), encoded by k141_598_171.
- ATP [cytosol] + Calcium [periplasm] + H2O [cytosol] -> ADP [cytosol] + Calcium [cytosol] + H+ [cytosol] + Phosphate [cytosol]. Calcium transport via ABC system (periplasm) (EC 3.6.3.8), encoded by k141_277_87 or k141_598_169.
- 1,5-Diaminopentane [cytosol] + H+ [periplasm] + L-Lysine [periplasm] -> 1,5-Diaminopentane [periplasm] + H+ [cytosol] + L-Lysine [cytosol]. Lysine/Cadaverine antiporter (periplasm), no gene assigned.
- Cellobiose [extracellular space] + Phosphoenolpyruvate [cytosol] -> 6-Phospho-beta-D-glucosyl-(1,4)-D-glucose [cytosol] + Pyruvate [cytosol]. Cellobiose transport via PEPPyr PTS, encoded by k141_1617_85 or (k141_1617_72 and k141_1617_85) or (k141_1617_71 and k141_1617_72 and k141_1617_85).
- ATP [cytosol] + Cys Gly [periplasm] + H2O [cytosol] -> ADP [cytosol] + Cys Gly [cytosol] + H+ [cytosol] + Phosphate [cytosol]. L-Cysteinylglycine (Cys-Gly) transport via ABC system (periplasm), encoded by (k141_1464_184 and k141_1464_186 and k141_1464_225 and k141_1527_2) or (k141_1464_184 and k141_1464_186 and k141_1527_2 and k141_1527_4).
- N,N'-diacetylchitobiose [periplasm] + Phosphoenolpyruvate [cytosol] -> Diacetylchitobiose-6-phosphate [cytosol] + Pyruvate [cytosol]. Chitobiose transport via PEP:Pyr PTS (periplasm), encoded by k141_1617_85 or (k141_1617_71 and k141_1617_72 and k141_1617_85).
- Citrate [periplasm] + H+ [periplasm] -> Citrate [cytosol] + H+ [cytosol]. Citrate proton symport periplasm, encoded by k141_76_63.
- Chloramphenicol [periplasm] -> Chloramphenicol [cytosol]. Chloramphenicol transport via diffusion  periplasm to cytosol, no gene assigned.
- CO2 [periplasm] <-> CO2 [cytosol]. CO2 transporter via diffusion (periplasm), spontaneous (no gene).
- Creatine cytosol [periplasm] + H+ [periplasm] -> Creatine cytosol [cytosol] + H+ [cytosol]. Creatine transport via proton symport  reversible  periplasm, encoded by k141_1464_24.
- ATP [cytosol] + L-Carnitine [periplasm] + H2O [cytosol] -> ADP [cytosol] + L-Carnitine [cytosol] + H+ [cytosol] + Phosphate [cytosol]. L-carnitine transport via ABC system (periplasm), encoded by k141_598_171 or k141_796_1.
- ATP [cytosol] + Copper [periplasm] + H2O [cytosol] -> ADP [cytosol] + Copper [cytosol] + H+ [cytosol] + Phosphate [cytosol]. Copper transport via ABC system (periplasm) (EC 3.6.3.4), encoded by k141_1464_395 or k141_1617_41.
- Cytidine [periplasm] + H+ [periplasm] -> Cytidine [cytosol] + H+ [cytosol]. Cytidine transport in via proton symport (periplasm), no gene assigned.
- Carbon monoxide [periplasm] <-> Carbon monoxide [cytosol]. Co transport via diffusion (periplasm to cytosol), spontaneous (no gene).
- D-Alanine [periplasm] + ATP [cytosol] + H2O [cytosol] -> ADP [cytosol] + D-Alanine [cytosol] + H+ [cytosol] + Phosphate [cytosol]. D-alanine transport via ABC peptide transporter, encoded by k141_1208_1 and k141_1208_2.
- D-Alanine [periplasm] + H+ [periplasm] -> D-Alanine [cytosol] + H+ [cytosol]. D-alanine transport in via proton symport (periplasm), encoded by k141_1648_1 or k141_97_94.
- 1-deoxy-D-xylulose [periplasm] + H+ [periplasm] -> 1-deoxy-D-xylulose [cytosol] + H+ [cytosol]. 1-deoxy-d-xyluose transport, no gene assigned.
- Ethanolamine [periplasm] + H+ [periplasm] -> Ethanolamine [cytosol] + H+ [cytosol]. Ethanolamine transport in via proton symport, encoded by k141_97_94.
- Ethanol [periplasm] <-> Ethanol [cytosol]. Ethanol reversible transport via diffusion (periplasm), spontaneous (no gene).
- ATP [cytosol] + Enterochelin [cytosol] + H2O [cytosol] -> ADP [cytosol] + Enterochelin [periplasm] + H+ [cytosol] + Phosphate [cytosol]. Enterochelin transport2 via ABC system periplasm, encoded by k141_1617_61.
- D-Fructose [periplasm] + Phosphoenolpyruvate [cytosol] -> D-Fructose 6-phosphate [cytosol] + Pyruvate [cytosol]. Fructose transport via PEP:Pyr PTS (f6p generating) (periplasm), encoded by k141_1617_85.
- D-Fructose [periplasm] + Phosphoenolpyruvate [cytosol] -> D-Fructose 1-phosphate [cytosol] + Pyruvate [cytosol]. D-fructose transport via PEP:Pyr PTS (periplasm), encoded by k141_1617_85.
- ATP [cytosol] + Sn-Glycero-3-phosphocholine [periplasm] + H2O [cytosol] -> ADP [cytosol] + Sn-Glycero-3-phosphocholine [cytosol] + H+ [cytosol] + Phosphate [cytosol]. Sn-glycerol-3-phosphocholine transport via ABC system (periplasm), encoded by (k141_1643_86 and k141_277_78) or (k141_1627_2 and k141_1643_86 and k141_277_78).
- ATP [cytosol] + Sn-Glycero-3-phosphoethanolamine [periplasm] + H2O [cytosol] -> ADP [cytosol] + Sn-Glycero-3-phosphoethanolamine [cytosol] + H+ [cytosol] + Phosphate [cytosol]. Sn-glycerol-3-phosphoethanolamine transport via ABC system (periplasm), encoded by (k141_1643_86 and k141_277_78) or (k141_1627_2 and k141_1643_86 and k141_277_78).
- ATP [cytosol] + Glycerophosphoglycerol [periplasm] + H2O [cytosol] -> ADP [cytosol] + Glycerophosphoglycerol [cytosol] + H+ [cytosol] + Phosphate [cytosol]. Sn-glycerol-3-phosphoglycerol transport via ABC system (periplasm), encoded by (k141_1643_86 and k141_277_78) or (k141_1627_2 and k141_1643_86 and k141_277_78).
- ATP [cytosol] + Sn-Glycero-3-phospho-1-inositol [periplasm] + H2O [cytosol] -> ADP [cytosol] + Sn-Glycero-3-phospho-1-inositol [cytosol] + H+ [cytosol] + Phosphate [cytosol]. Sn-glycerol-3-phosphoethanolamine transport via ABC system (periplasm), encoded by (k141_1643_86 and k141_277_78) or (k141_1627_2 and k141_1643_86 and k141_277_78).
- ATP [cytosol] + D-Galactose [periplasm] + H2O [cytosol] -> ADP [cytosol] + D-Galactose [cytosol] + H+ [cytosol] + Phosphate [cytosol]. D-galactose transport via ABC system (periplasm) (EC 3.6.3.17), encoded by k141_1464_295 or k141_822_1.
- D-Galactose [periplasm] + H+ [periplasm] -> D-Galactose [cytosol] + H+ [cytosol]. D-galactose transport in via proton symport (periplasm), encoded by k141_269_2.
- ATP [cytosol] + D-Glucose [periplasm] + H2O [cytosol] -> ADP [cytosol] + D-Glucose [cytosol] + H+ [cytosol] + Phosphate [cytosol]. D-glucose transport via ABC system (periplasm) (EC 3.6.3.17), encoded by k141_277_78 or k141_822_1.
- D-Glucose [periplasm] + Phosphoenolpyruvate [cytosol] -> D-Glucose 6-phosphate [cytosol] + Pyruvate [cytosol]. D-glucose transport via PEP:Pyr PTS (periplasm), encoded by k141_1617_85 or k141_598_53 or (k141_1617_85 and k141_598_53).
- D-Glucose [periplasm] + H+ [periplasm] -> D-Glucose [cytosol] + H+ [cytosol]. D-glucose transport in via proton symport (periplasm), encoded by k141_269_2.
- ATP [cytosol] + L-Glutamine [periplasm] + H2O [cytosol] -> ADP [cytosol] + L-Glutamine [cytosol] + H+ [cytosol] + Phosphate [cytosol]. L-glutamine transport via ABC system (periplasm) (EC 3.6.3.21), encoded by k141_1464_281 or k141_469_2.
- Glutarate [periplasm] + H+ [periplasm] -> Glutarate [cytosol] + H+ [cytosol]. Glutarate reversible transport via symport  periplasm, encoded by k141_1464_24.
- ATP [cytosol] + L-Glutamate [periplasm] + H2O [cytosol] -> ADP [cytosol] + L-Glutamate [cytosol] + H+ [cytosol] + Phosphate [cytosol]. L-glutamate transport via ABC system (periplasm) (EC 3.6.3.21), encoded by k141_1464_281 and k141_1464_283.
- D-Glyceraldehyde [periplasm] <-> D-Glyceraldehyde [cytosol]. Glyceraldehyde facilitated diffusion (periplasm), encoded by k141_598_87.
- ATP [cytosol] + Glycerol 3-phosphate [periplasm] + H2O [cytosol] -> ADP [cytosol] + Glycerol 3-phosphate [cytosol] + H+ [cytosol] + Phosphate [cytosol]. Sn-Glycerol 3-phosphate transport via ABC system (periplasm) (EC 3.6.3.20), encoded by (k141_1643_86 and k141_277_78) or (k141_1627_2 and k141_1643_86 and k141_277_78).
- Glycerol [cytosol] <-> Glycerol [periplasm]. Glycerol transport via channel (periplasm), encoded by k141_598_87 (can also be spontaneous).
- Guanine [periplasm] + H+ [periplasm] -> Guanine [cytosol] + H+ [cytosol]. Guanine transport in via proton symport (periplasm), encoded by k141_183_45 or k141_860_77.
- Guanine [periplasm] <-> Guanine [cytosol]. Guanine transport via diffusion (periplasm), encoded by k141_183_45.
- H2O [periplasm] <-> H2O [cytosol]. H2O transport via diffusion (periplasm), encoded by k141_1612_16 (can also be spontaneous).
- Hydrogen [periplasm] <-> Hydrogen [cytosol]. Hydrogen transport diffusion (periplasm), spontaneous (no gene).
- Mercury charged 2 [periplasm] -> Mercury charged 2 [cytosol]. Mercury  Hg2  transport via diffusion  periplasm to cytoplasm, no gene assigned.
- ATP [cytosol] + H2O [cytosol] + L-Histidine [periplasm] -> ADP [cytosol] + H+ [cytosol] + L-Histidine [cytosol] + Phosphate [cytosol]. L-histidine transport via ABC system (periplasm) (EC 3.6.3.21), encoded by k141_1464_284 or k141_173_14 or (k141_1208_2 and k141_946_2) or (k141_1464_281 and k141_1464_283) or (k141_1464_282 and k141_1464_284).
- H+ [periplasm] + L-Histidine [periplasm] -> H+ [cytosol] + L-Histidine [cytosol]. L-histidine reversible transport via proton symport (periplasm), encoded by k141_199_14.
- H+ [periplasm] + Hypoxanthine [periplasm] -> H+ [cytosol] + Hypoxanthine [cytosol]. Hypoxanthine transport in via proton symport (periplasm), encoded by k141_183_45.
- Hypoxanthine [periplasm] <-> Hypoxanthine [cytosol]. Hypoxanthine transport (periplasm), encoded by k141_183_45.
- H+ [periplasm] + Isocitrate [periplasm] -> H+ [cytosol] + Isocitrate [cytosol]. Isocitrate transport in via proton symport, encoded by k141_76_63.
- ATP [cytosol] + H2O [cytosol] + L-Isoleucine [periplasm] -> ADP [cytosol] + H+ [cytosol] + L-Isoleucine [cytosol] + Phosphate [cytosol]. L-isoleucine transport via ABC system (periplasm), encoded by (k141_1208_1 and k141_1208_2) or (k141_1464_281 and k141_1464_283) or (k141_1208_1 and k141_1208_2 and k141_1527_93) or (k141_1208_1 and k141_1208_2 and k141_860_71).
- H+ [periplasm] + L-Isoleucine [periplasm] -> H+ [cytosol] + L-Isoleucine [cytosol]. L-isoleucine reversible transport via proton symport (periplasm), encoded by k141_1643_110.
- ATP [cytosol] + H2O [cytosol] + L-Leucine [periplasm] -> ADP [cytosol] + H+ [cytosol] + L-Leucine [cytosol] + Phosphate [cytosol]. L-leucine transport via ABC system (periplasm), encoded by (k141_1208_1 and k141_1208_2) or (k141_1208_2 and k141_946_2) or (k141_1464_281 and k141_1464_283) or (k141_1208_1 and k141_1208_2 and k141_1527_93) or (k141_1208_1 and k141_1208_2 and k141_860_71).
- H+ [periplasm] + L-Leucine [periplasm] -> H+ [cytosol] + L-Leucine [cytosol]. L-leucine reversible transport via proton symport (periplasm), encoded by k141_1643_110.
- ATP [cytosol] + H2O [cytosol] + L-Lysine [periplasm] -> ADP [cytosol] + H+ [cytosol] + L-Lysine [cytosol] + Phosphate [cytosol]. L-lysine transport via ABC system (periplasm) (EC 3.6.3.21), encoded by k141_1464_281 or k141_1464_284 or k141_173_14 or k141_469_2 or (k141_1464_283 and k141_1617_128) or (k141_1464_284 and k141_1617_76).
- ATP [cytosol] + H2O [cytosol] + Maltohexaose [periplasm] -> ADP [cytosol] + H+ [cytosol] + Maltohexaose [cytosol] + Phosphate [cytosol]. Maltohexaose transport via ABC system (periplasm), encoded by k141_277_78 and k141_796_1.
- ATP [cytosol] + H2O [cytosol] + Maltose [periplasm] -> ADP [cytosol] + H+ [cytosol] + Maltose [cytosol] + Phosphate [cytosol]. Maltose transport via ABC system (periplasm) (EC 3.6.3.19), encoded by k141_277_78 and k141_796_1.
- Maltose [periplasm] + Phosphoenolpyruvate [cytosol] -> Maltose 6'-phosphate [cytosol] + Pyruvate [cytosol]. Maltose transport via PEP:Pyr PTS (periplasm), encoded by k141_1617_85.
- D-Mannose [periplasm] + Phosphoenolpyruvate [cytosol] -> D-Mannose 6-phosphate [cytosol] + Pyruvate [cytosol]. D-mannose transport via PEP:Pyr PTS (periplasm), encoded by k141_1617_85.
- Methanol [periplasm] <-> Methanol [cytosol]. Methanol reversible transport via diffusion (periplasm), spontaneous (no gene).
- ATP [cytosol] + H2O [cytosol] + D-Methionine [periplasm] -> ADP [cytosol] + H+ [cytosol] + D-Methionine [cytosol] + Phosphate [cytosol]. D-methionine transport via ABC system (periplasm), encoded by (k141_947_14 and k141_947_15) or (k141_947_14 and k141_947_15 and k141_947_18).
- ATP [cytosol] + H2O [cytosol] + L-Methionine [periplasm] -> ADP [cytosol] + H+ [cytosol] + L-Methionine [cytosol] + Phosphate [cytosol]. L-methionine transport via ABC system (periplasm), encoded by (k141_1464_281 and k141_1464_283) or (k141_947_14 and k141_947_15) or (k141_947_14 and k141_947_15 and k141_947_18).